Model Exported from COBRA Toolbox (emilpaulitz/PCM): MetaCyc:urea cycle
Organism: an organism or community that the file does not name
5 reactions and 6 genes.

reaction | equation | compartment | EC | gene rule | PMID
R07641: rxn07456 | 2 Adenosine 5-triphosphate + Ammonia + Bicarbonate → 2 Adenosine 5-diphosphate + Orthophosphate + 2 H+, proton + Carbamoyl phosphate | chloroplast | 6.3.5.5 | ATAre_2_1G36470 or ATAre_2_3G36640 | -
R01086: 2-(Nomega-L-arginino)succinate arginine-lyase (fumarate-forming) | N-(L-Arginino)succinate ⇌ L-Arginine + 2 H+, proton + Fumarate | chloroplast | 4.3.2.1 | ATAre_2_5G19150 | -
R00551: L-arginine amidinohydrolase | H2O, water + L-Arginine ⇌ L-Ornithine + Urea | chloroplast | 3.5.3.1 | At4g08870 | -
R01398: Carbamoyl-phosphate:L-ornithine carbamoyltransferase | L-Ornithine + Carbamoyl phosphate ⇌ Orthophosphate + L-Citrulline | chloroplast | 2.1.3.3 | ATAre_2_1G67110 | -
R01954: L-Citrulline:L-aspartate ligase (AMP-forming) | Adenosine 5-triphosphate + Aspartate + L-Citrulline → Diphosphate, Pyrophosphate + Adenosine 5-monophosphate + N-(L-Arginino)succinate | chloroplast | 6.3.4.5 | ATAre_2_4G31660 | -